1262893.0 (lanl/friendlyNets): Glycerophospholipid metabolism
Organism: Eubacterium sp. CAG:786
3 reactions and 1 gene.
The model file names no subsystems; reactions are grouped by the subsystem or pathway that their identifiers have in BiGG, VMH, KEGG or MetaCyc, so a group may be only a fragment of its pathway.

1. sn-Glycerol-3-phosphate:NADP+ 2-oxidoreductase, EC 1.1.1.94
   NADP + Glycerol-3-phosphate <-> NADPH + H+ + Glycerone-phosphate  (cytosol)
   Genes: CCY20097.1

2. sn-Glycerol-3-phosphate:NAD+ 2-oxidoreductase, EC 1.1.1.8, 1.1.1.94
   NAD + Glycerol-3-phosphate <-> NADH + H+ + Glycerone-phosphate  (cytosol)
   Genes: CCY20097.1

3. CDPglycerol phosphoglycerohydrolase, EC 3.6.1.16
   CMP + 2 H+ + Glycerol-3-phosphate -> H2O + CDPglycerol  (cytosol)